# De Novo Triacylglycerol Biosynthesis TG(10:0/8:0/i-18:0) (SMP0108756, PW109798)

Organism: Bos taurus
Category: Metabolic

## Summary
A triglyceride (TG, triacylglycerol, TAG, or triacylglyceride) is an ester derived from glycerol and three fatty acids. Triglycerides are the main constituents of body fat in humans and other animals, as well as vegetable fat. They are also present in the blood to enable the bidirectional transference of adipose fat and blood glucose from the liver, and are a major component of human skin oils (Wikipedia). De novo biosynthesis of triglycerides is also known as the phosphatidic acid pathway, and it is mainly associated with the liver and adipose tissue. All membrane-localized enzymes are coloured dark green in the image. First, dihydroxyacetone phosphate (or glycerone phosphate) from glycolysis is used by the cytosolic enzyme glycerol-3-phosphate dehydrogenase [NAD(+)] to synthesize sn-glycerol 3-phosphate. Second, the mitochondrial outer membrane enzyme glycerol-3-phosphate acyltransferase esterifies an acyl-group to the sn-1 position of sn-glycerol 3-phosphate to form 1-acyl-sn-glycerol 3-phosphate (lysophosphatidic acid or LPA). The next three steps are localized to the endoplasmic reticulum membrane. The enzyme 1-acyl-sn-glycerol-3-phosphate acyltransferase converts LPA into phosphatidic acid (1,2-diacyl-sn-glycerol 3-phosphate) by esterifying an acyl-group to the sn-2 position of the glycerol backbone. Next, magnesium-dependent phosphatidate phosphatase catalyzes the conversion of phosphatidic acid into diacylglycerol. Last, the enzyme diacylglycerol O-acyltransferase synthesizes triacylglycerol from diacylglycerol and a fatty acyl-CoA.

## Reactions and transport
1. NADH + Dihydroxyacetone phosphate + Hydrogen Ion => NAD + Glycerol 3-phosphate; enzyme: Glycerol-3-phosphate dehydrogenase [NAD(+)], cytoplasmic (GPD1)
2. Decanoyl-CoA + Glycerol 3-phosphate => Coenzyme A + LPA(10:0/0:0); enzyme: Dihydroxyacetone phosphate acyltransferase (GNPAT)
3. Transport: LPA(10:0/0:0) [Mitochondrial Outer Membrane] => LPA(10:0/0:0) [Endoplasmic Reticulum Membrane]
4. LPA(10:0/0:0) + Octanoyl-CoA => Coenzyme A + PA(10:0/8:0); enzyme: 1-acyl-sn-glycerol-3-phosphate acyltransferase alpha (AGPAT1)
5. Water + PA(10:0/8:0) => DG(10:0/8:0/0:0) + Phosphate; enzyme: Lipin 1 (LPIN1)
6. Isooctadecanoyl-CoA + DG(10:0/8:0/0:0) => Coenzyme A + TG(10:0/8:0/i-18:0); enzyme: Diacylglycerol O-acyltransferase 1 (DGAT1)

## Linked pathways
Glycolysis via Dihydroxyacetone phosphate

## Proteins
Glycerol-3-phosphate dehydrogenase [NAD(+)], cytoplasmic (GPD1, Q5EA88); Dihydroxyacetone phosphate acyltransferase (GNPAT, A4IF87); Lipin 1 (LPIN1, E1BPE8); Diacylglycerol O-acyltransferase 1 (DGAT1, Q8MK44); 1-acyl-sn-glycerol-3-phosphate acyltransferase alpha (AGPAT1, Q95JH2)

## Metabolites
Coenzyme A; DG(10:0/8:0/0:0); Decanoyl-CoA; Dihydroxyacetone phosphate; Glycerol 3-phosphate; Hydrogen Ion; Isooctadecanoyl-CoA; LPA(10:0/0:0); NAD; NADH; Octanoyl-CoA; PA(10:0/8:0); Phosphate; TG(10:0/8:0/i-18:0); Water